guanosine deoxyribonucleotides de novo biosynthesis II in an organism or community that the file does not name
Subsystem of PJ (cumbof/muODE), a genome-scale metabolic model of an organism or community that the file does not name. It holds 16 reactions and 2 genes.

1. ATP:2'-deoxy-5-hydroxymethylcytidine-5'-diphosphate phosphotransferase (rxn00107_c0), EC 2.7.4.6
   ATP + 2'-Deoxy-5-hydroxymethylcytidine-5'-diphosphate <=> ADP + 2'-Deoxy-5-hydroxymethylcytidine-5'-triphosphate  (cytosol)
   Genes: CP102285_1_1927
   KEGG R00139; MetaNetX MNXR106405

2. ATP:UDP phosphotransferase (rxn00117_c0), EC 2.7.4.6
   ATP + UDP <=> ADP + UTP  (cytosol)
   Genes: CP102285_1_1927
   KEGG R00156; MetaNetX MNXR101935

3. Anaerobic Uridine desoxribonucleotide-triphosphate reductase (rxn90016_c0), EC 1.1.98.6
   H+ + UTP + Formate => H2O + CO2 + dUTP  (cytosol)
   Genes: CP102285_1_3513

4. ATP:dUDP phosphotransferase (rxn01678_c0), EC 2.7.4.6
   ATP + dUDP <=> ADP + dUTP  (cytosol)
   Genes: CP102285_1_1927
   KEGG R02331; MetaNetX MNXR101938

5. ATP:GDP phosphotransferase (rxn00237_c0), EC 2.7.4.6
   ATP + GDP <=> ADP + GTP  (cytosol)
   Genes: CP102285_1_1927
   KEGG R00330; MetaNetX MNXR96119

6. ATP:nucleoside-diphosphate phosphotransferase (rxn00238_c0), EC 2.7.4.6
   ATP + NDP <=> ADP + NTP  (cytosol)
   Genes: CP102285_1_1927
   KEGG R00331; MetaNetX MNXR106478

7. ATP:CDP phosphotransferase (rxn00409_c0), EC 2.7.4.6
   ATP + CDP <=> ADP + CTP  (cytosol)
   Genes: CP102285_1_1927
   KEGG R00570; MetaNetX MNXR101936

8. Anaerobic Cytosine desoxribonucleotide-triphosphate reductase (rxn90014_c0), EC 1.1.98.6
   H+ + Formate + CTP => H2O + CO2 + dCTP  (cytosol)
   Genes: CP102285_1_3513

9. ATP:dCDP phosphotransferase (rxn01673_c0), EC 2.7.4.6
   ATP + dCDP <=> ADP + dCTP  (cytosol)
   Genes: CP102285_1_1927
   KEGG R02326; MetaNetX MNXR101939

10. ATP:IDP phosphotransferase (rxn00515_c0), EC 2.7.4.6
   ATP + IDP <=> ADP + ITP  (cytosol)
   Genes: CP102285_1_1927
   KEGG R00722; MetaNetX MNXR101941

11. ATP:dADP phosphotransferase (rxn00839_c0), EC 2.7.4.6
   ATP + dADP <=> ADP + dATP  (cytosol)
   Genes: CP102285_1_1927
   KEGG R01137; MetaNetX MNXR101940

12. ATP:dGDP phosphotransferase (rxn01353_c0), EC 2.7.4.6
   ATP + dGDP <=> ADP + dGTP  (cytosol)
   Genes: CP102285_1_1927
   KEGG R01857; MetaNetX MNXR96118

13. ATP:dTDP phosphotransferase (rxn01512_c0), EC 2.7.4.6
   ATP + dTDP <=> ADP + TTP  (cytosol)
   Genes: CP102285_1_1927
   KEGG R02093; MetaNetX MNXR101937

14. ATP:dIDP phosphotransferase (rxn02517_c0), EC 2.7.4.6
   ATP + dIDP <=> ADP + dITP  (cytosol)
   Genes: CP102285_1_1927
   KEGG R03530; MetaNetX MNXR101934

15. Anaerobic Adenosine desoxribonucleotide-triphosphate reductase (rxn90013_c0), EC 1.1.98.6
   H+ + ATP + Formate => H2O + CO2 + dATP  (cytosol)
   Genes: CP102285_1_3513

16. Anaerobic Guanine desoxribonucleotide-triphosphate reductase (rxn90015_c0), EC 1.1.98.6
   H+ + Formate + GTP => H2O + CO2 + dGTP  (cytosol)
   Genes: CP102285_1_3513